One subsystem of Bifidobacterium_longum_MODEL (pavan-kumar-s/community_modelling), a genome-scale metabolic model of Bifidobacterium longum: 16 reactions and 18 genes.
The model file names no subsystems; reactions are grouped by the subsystem or pathway that their identifiers have in BiGG, VMH, KEGG or MetaCyc, so a group may be only a fragment of its pathway.

1. L-Cysteine hydrogen-sulfide-lyase (deaminating; pyruvate-forming), EC 4.4.1.28, 4.4.1.1, 4.1.99.1, 4.4.1.8
   H2O + L-Cysteine → NH3 + Pyruvate + H+ + H2S  (cytosol)
   Genes: Bifidobacterium_longum.CDS.112 and Bifidobacterium_longum.CDS.1253

2. O4-succinyl-L-homoserine:hydrogen sulfide S-(3-amino-3-carboxypropyl)transferase, EC 2.5.1.48, 2.5.1.-
   H2S + O-Succinyl-L-homoserine → Succinate + Homocysteine  (cytosol)
   Genes: Bifidobacterium_longum.CDS.373 and Bifidobacterium_longum.CDS.1248

3. O-Succinyl-L-homoserine succinate-lyase (adding cysteine), EC 2.5.1.48, 4.2.99.9
   L-Cysteine + O-Succinyl-L-homoserine ⇌ Succinate + H+ + (2R)-2-azaniumyl-4-{[(2R)-2-azaniumyl-2-carboxylatoethyl]sulfanyl}butanoate  (cytosol)
   Genes: Bifidobacterium_longum.CDS.373 and Bifidobacterium_longum.CDS.1248

4. 5-Methyltetrahydropteroyltri-L-glutamate:L-homocysteine S-methyltransferase, EC 2.1.1.14
   Homocysteine + 5-Methyltetrahydropteroyltri-L-glutamate ⇌ L-Methionine + Tetrahydropteroyltri-L-glutamate  (cytosol)
   Genes: Bifidobacterium_longum.CDS.527

5. ATP:L-methionine S-adenosyltransferase, EC 2.5.1.6
   H2O + ATP + L-Methionine → Phosphate + PPi + S-Adenosyl-L-methionine + H+  (cytosol)
   Genes: Bifidobacterium_longum.CDS.1374

6. L-methionine:oxidized-thioredoxin S-oxidoreductase, EC 1.8.4.13, 1.8.4.14
   H2O + L-Methionine + trdox ⇌ L-Methionine S-oxide + trdrd  (cytosol)
   Genes: Bifidobacterium_longum.CDS.2064

7. O-acetyl-L-homoserine acetate-lyase (L-homocysteine forming)
   H2S2O3 + O-Acetyl-L-homoserine + trdrd → Acetate + H+ + Sulfite + Homocysteine + trdox  (cytosol)
   Genes: Bifidobacterium_longum.CDS.373 and Bifidobacterium_longum.CDS.1248

8. S-Adenosyl-L-homocysteine hydrolase, EC 3.3.1.1
   H2O + S-Adenosyl-homocysteine ⇌ Homocysteine + Adenosine  (cytosol)
   Genes: Bifidobacterium_longum.CDS.154

9. 5-Methyltetrahydrofolate:L-homocysteine S-methyltransferase, EC 2.1.1.13
   Homocysteine + 5-Methyltetrahydrofolate → L-Methionine + Tetrahydrofolate  (cytosol)

10. L-methionine methanethiol-lyase (deaminating;2-oxobutanoate-forming), EC 4.4.1.11
   H2O + L-Methionine ⇌ NH3 + 2-Oxobutyrate + MTTL  (cytosol)
   Genes: Bifidobacterium_longum.CDS.1610 and Bifidobacterium_longum.CDS.1611

11. O-acetyl-L-homoserine:hydrogen sulfide S-(3-amino-3-carboxypropyl)transferase, EC 4.2.99.10, 2.5.1.49
   H2S + O-Acetyl-L-homoserine → Acetate + Homocysteine  (cytosol)
   Genes: Bifidobacterium_longum.CDS.373 and Bifidobacterium_longum.CDS.1248

12. S-Adenosyl-L-homocysteine homocysteinylribohydrolase, EC 3.2.2.9
   H2O + S-Adenosyl-homocysteine ⇌ Adenine + S-Ribosylhomocysteine  (cytosol)
   Genes: Bifidobacterium_longum.CDS.1825

13. Methylthioadenosine methylthioribohydrolase, EC 3.2.2.16, 3.2.2.9
   H2O + 5-Methylthioadenosine ⇌ Adenine + 5-Methylthio-D-ribose  (cytosol)
   Genes: Bifidobacterium_longum.CDS.1825

14. L-Cysteine:2-oxoglutarate aminotransferase, EC 2.6.1.3, 2.6.1.1
   2-Oxoglutarate + L-Cysteine ⇌ L-Glutamate + Mercaptopyruvate  (cytosol)
   Genes: Bifidobacterium_longum.CDS.1649 and Bifidobacterium_longum.CDS.2122 and Bifidobacterium_longum.CDS.125 and Bifidobacterium_longum.CDS.2130 and Bifidobacterium_longum.CDS.543

15. S-Adenosylmethioninamine:putrescine 3-aminopropyltransferase, EC 2.5.1.16
   Putrescine + S-Adenosylmethioninamine → H+ + 5-Methylthioadenosine + Spermidine  (cytosol)
   Genes: Bifidobacterium_longum.CDS.1121

16. Succinyl-CoA:L-homoserine O-succinyltransferase, EC 2.3.1.46
   Succinyl-CoA + L-Homoserine → CoA + O-Succinyl-L-homoserine  (cytosol)
   Genes: Bifidobacterium_longum.CDS.1875

Subsystem: Cysteine and methionine metabolism